Path2Models BMID000000141883: Fatty acid elongation
Organism: Verminephrobacter eiseniae (strain EF01-2)
25 reactions and 72 genes.
The model assigns no subsystems; reactions are grouped by the KEGG pathway of their KEGG reaction, so a group may be only a fragment of its pathway. Arrows are two-way because the pipeline did not curate directions.

- CoA + 3-oxohexanoyl-CoA <=> acetyl-CoA(4-) + butanoyl-CoA in the intracellular. butanoyl-CoA:acetyl-CoA C-butanoyltransferase (EC 2.3.1.155, 2.3.1.16, 2.3.1.9), encoded by VEIS_RS06505 or VEIS_RS08745 or VEIS_RS18480 or VEIS_RS20305 or VEIS_RS21575 or VEIS_RS24065 or pcaF.
- CoA + 3-oxooctanoyl-CoA <=> acetyl-CoA(4-) + hexanoyl-CoA in the intracellular. Hexanoyl-CoA:acetyl-CoA C-acyltransferase (EC 2.3.1.155, 2.3.1.16, 2.3.1.9), encoded by pcaF.
- CoA + 3-oxodecanoyl-CoA <=> acetyl-CoA(4-) + octanoyl-CoA(4-) in the intracellular. Octanoyl-CoA:acetyl-CoA C-acyltransferase (EC 2.3.1.155, 2.3.1.16, 2.3.1.9), encoded by pcaF.
- CoA + 3-oxolauroyl-CoA <=> acetyl-CoA(4-) + decanoyl-CoA in the intracellular. Decanoyl-CoA:acetyl-CoA C-acyltransferase (EC 2.3.1.155, 2.3.1.16, 2.3.1.9), encoded by pcaF.
- CoA + 3-oxotetradecanoyl-CoA <=> acetyl-CoA(4-) + lauroyl-CoA(4-) in the intracellular. Lauroyl-CoA:acetyl-CoA C-acyltransferase (EC 2.3.1.155, 2.3.1.16, 2.3.1.9), encoded by pcaF.
- CoA + 3-oxopalmitoyl-CoA(4-) <=> acetyl-CoA(4-) + myristoyl-CoA(4-) in the intracellular. myristoyl-CoA:acetylCoA C-myristoyltransferase (EC 2.3.1.155, 2.3.1.16, 2.3.1.9), encoded by pcaF.
- H(+) + NADPH + trans-tetradec-2-enoyl-CoA <=> myristoyl-CoA(4-) + NADP(+) in the intracellular. trans-Tetradec-2-enoyl-CoA reductase (EC 1.3.1.38, 1.3.1.8), encoded by VEIS_RS01120 or VEIS_RS02410 or VEIS_RS05570 or VEIS_RS05860 or VEIS_RS07720 or VEIS_RS10785 or VEIS_RS12225 or VEIS_RS18690 or VEIS_RS26925 or VEIS_RS19855 or VEIS_RS20825 or VEIS_RS23290.
- H(+) + (E)-hexadec-2-enoyl-CoA + NADPH <=> NADP(+) + palmitoyl-CoA in the intracellular. hexadecanoyl-CoA:NADP+ trans-2-oxidoreductase (EC 1.3.1.38, 1.3.1.8), encoded by VEIS_RS01120 or VEIS_RS02410 or VEIS_RS05570 or VEIS_RS05860 or VEIS_RS07720 or VEIS_RS10785 or VEIS_RS12225 or VEIS_RS18690 or VEIS_RS26925 or VEIS_RS19855 or VEIS_RS20825 or VEIS_RS23290.
- H(+) + NADPH + trans-dodec-2-enoyl-CoA(4-) <=> lauroyl-CoA(4-) + NADP(+) in the intracellular. trans-Dodec-2-enoyl-CoA reductase (EC 1.3.1.38, 1.3.1.8), encoded by VEIS_RS01120 or VEIS_RS02410 or VEIS_RS05570 or VEIS_RS05860 or VEIS_RS07720 or VEIS_RS10785 or VEIS_RS12225 or VEIS_RS18690 or VEIS_RS26925 or VEIS_RS19855 or VEIS_RS20825 or VEIS_RS23290.
- H(+) + trans-dec-2-enoyl-CoA + NADPH <=> decanoyl-CoA + NADP(+) in the intracellular. trans-Dec-2-enoyl-CoA reductase (EC 1.3.1.38, 1.3.1.8), encoded by VEIS_RS01120 or VEIS_RS02410 or VEIS_RS05570 or VEIS_RS05860 or VEIS_RS07720 or VEIS_RS10785 or VEIS_RS12225 or VEIS_RS18690 or VEIS_RS26925 or VEIS_RS19855 or VEIS_RS20825 or VEIS_RS23290.
- H(+) + NADPH + trans-oct-2-enoyl-CoA <=> octanoyl-CoA(4-) + NADP(+) in the intracellular. trans-Oct-2-enoyl-CoA reductase (EC 1.3.1.38, 1.3.1.8), encoded by VEIS_RS01120 or VEIS_RS02410 or VEIS_RS05570 or VEIS_RS05860 or VEIS_RS07720 or VEIS_RS10785 or VEIS_RS12225 or VEIS_RS18690 or VEIS_RS26925 or VEIS_RS19855 or VEIS_RS20825 or VEIS_RS23290.
- H(+) + NADPH + trans-hex-2-enoyl-CoA <=> NADP(+) + hexanoyl-CoA in the intracellular. trans-Hex-2-enoyl-CoA reductase (EC 1.3.1.38, 1.3.1.8), encoded by VEIS_RS01120 or VEIS_RS02410 or VEIS_RS05570 or VEIS_RS05860 or VEIS_RS07720 or VEIS_RS08740 or VEIS_RS10785 or VEIS_RS12225 or VEIS_RS18690 or VEIS_RS26925 or VEIS_RS19855 or VEIS_RS20825 or VEIS_RS23290.
- H2O + palmitoyl-CoA <=> H(+) + palmitate + CoA in the intracellular. Palmitoyl-CoA hydrolase (EC 3.1.2.2, 3.1.2.22), encoded by VEIS_RS16555 or VEIS_RS08210 or VEIS_RS12435 or VEIS_RS13275 or VEIS_RS16675 or VEIS_RS18570 or VEIS_RS18735 or VEIS_RS19840 or MetaCyc_GHY5_820_MONOMER.
- H(+) + NADH(2-) + 3-oxohexanoyl-CoA <=> (S)-3-hydroxyhexanoyl-CoA + NAD(+) in the intracellular. (S)-hydroxyhexanoyl-CoA:NAD+ oxidoreductase (EC 1.1.1.211, 1.1.1.35), encoded by VEIS_RS08750 or VEIS_RS21570 or VEIS_RS24060.
- H2O + trans-hex-2-enoyl-CoA <=> (S)-3-hydroxyhexanoyl-CoA in the intracellular. (S)-Hydroxyhexanoyl-CoA hydro-lyase (EC 4.2.1.-, 4.2.1.17, 4.2.1.74), encoded by VEIS_RS02240 or VEIS_RS18635 or VEIS_RS19815 or VEIS_RS21570.
- H(+) + NADH(2-) + 3-oxooctanoyl-CoA <=> (S)-3-hydroxyoctanoyl-CoA + NAD(+) in the intracellular. (S)-hydroxyoctanoyl-CoA:NAD+ oxidoreductase (EC 1.1.1.211, 1.1.1.35), encoded by VEIS_RS08750 or VEIS_RS21570 or VEIS_RS24060.
- H2O + trans-oct-2-enoyl-CoA <=> (S)-3-hydroxyoctanoyl-CoA in the intracellular. (S)-Hydroxyoctanoyl-CoA hydro-lyase (EC 4.2.1.17, 4.2.1.74), encoded by VEIS_RS02240 or VEIS_RS18635 or VEIS_RS19815 or VEIS_RS21570.
- H(+) + NADH(2-) + 3-oxodecanoyl-CoA <=> (S)-3-hydroxydecanoyl-CoA + NAD(+) in the intracellular. (S)-hydroxydecanoyl-CoA:NAD+ oxidoreductase (EC 1.1.1.211, 1.1.1.35), encoded by VEIS_RS08750 or VEIS_RS21570 or VEIS_RS24060.
- H2O + trans-dec-2-enoyl-CoA <=> (S)-3-hydroxydecanoyl-CoA in the intracellular. (S)-Hydroxydecanoyl-CoA hydro-lyase (EC 4.2.1.17, 4.2.1.74), encoded by VEIS_RS02240 or VEIS_RS18635 or VEIS_RS19815 or VEIS_RS21570 or MetaCyc_GHY5_222_MONOMER or MetaCyc_GHY5_224_MONOMER or MetaCyc_GHY5_228_MONOMER or MetaCyc_GHY5_236_MONOMER or MetaCyc_GHY5_429_MONOMER or MetaCyc_GHY5_462_MONOMER or MetaCyc_GHY5_881_MONOMER or MetaCyc_GHY5_1143_MONOMER or MetaCyc_GHY5_1151_MONOMER or MetaCyc_GHY5_1267_MONOMER or MetaCyc_GHY5_1834_MONOMER or MetaCyc_GHY5_2228_MONOMER or MetaCyc_GHY5_2272_MONOMER or MetaCyc_GHY5_2611_MONOMER or MetaCyc_GHY5_2747_MONOMER or MetaCyc_GHY5_2791_MONOMER or MetaCyc_GHY5_3537_MONOMER or MetaCyc_GHY5_3547_MONOMER or MetaCyc_GHY5_3615_MONOMER or MetaCyc_GHY5_3636_MONOMER or MetaCyc_GHY5_3899_MONOMER or MetaCyc_GHY5_3908_MONOMER or MetaCyc_GHY5_3917_MONOMER or MetaCyc_GHY5_3990_MONOMER or MetaCyc_GHY5_4153_MONOMER or MetaCyc_GHY5_4233_MONOMER or MetaCyc_GHY5_4240_MONOMER or MetaCyc_GHY5_4315_MONOMER or MetaCyc_GHY5_496_MONOMER or MetaCyc_GHY5_735_MONOMER or MetaCyc_GHY5_1357_MONOMER or MetaCyc_GHY5_1673_MONOMER or MetaCyc_GHY5_1920_MONOMER or MetaCyc_GHY5_2774_MONOMER or MetaCyc_GHY5_3887_MONOMER or MetaCyc_GHY5_4142_MONOMER or MetaCyc_GHY5_4671_MONOMER.
- H(+) + NADH(2-) + 3-oxolauroyl-CoA <=> (S)-3-hydroxylauroyl-CoA + NAD(+) in the intracellular. (S)-3-hydroxydodecanoyl-CoA:NAD+ oxidoreductase (EC 1.1.1.211, 1.1.1.35), encoded by VEIS_RS08750 or VEIS_RS21570 or VEIS_RS24060.
- H2O + trans-dodec-2-enoyl-CoA(4-) <=> (S)-3-hydroxylauroyl-CoA in the intracellular. (S)-3-Hydroxydodecanoyl-CoA hydro-lyase (EC 4.2.1.17, 4.2.1.74), encoded by VEIS_RS02240 or VEIS_RS18635 or VEIS_RS19815 or VEIS_RS21570.
- H(+) + NADH(2-) + 3-oxotetradecanoyl-CoA <=> (S)-3-hydroxytetradecanoyl-CoA + NAD(+) in the intracellular. (S)-3-Hydroxytetradecanoyl-CoA:NAD+ oxidoreductase (EC 1.1.1.211, 1.1.1.35), encoded by VEIS_RS08750 or VEIS_RS21570 or VEIS_RS24060.
- H2O + trans-tetradec-2-enoyl-CoA <=> (S)-3-hydroxytetradecanoyl-CoA in the intracellular. (S)-3-Hydroxytetradecanoyl-CoA hydro-lyase (EC 4.2.1.17, 4.2.1.74), encoded by VEIS_RS02240 or VEIS_RS18635 or VEIS_RS19815 or VEIS_RS21570.
- H(+) + NADH(2-) + 3-oxopalmitoyl-CoA(4-) <=> NAD(+) + (S)-3-hydroxypalmitoyl-CoA in the intracellular. (S)-3-Hydroxyhexadecanoyl-CoA:NAD+ oxidoreductase (EC 1.1.1.211, 1.1.1.35), encoded by VEIS_RS08750 or VEIS_RS21570 or VEIS_RS24060.
- H2O + (E)-hexadec-2-enoyl-CoA <=> (S)-3-hydroxypalmitoyl-CoA in the intracellular. (S)-3-Hydroxyhexadecanoyl-CoA hydro-lyase (EC 4.2.1.17, 4.2.1.74), encoded by VEIS_RS02240 or VEIS_RS18635 or VEIS_RS19815 or VEIS_RS21570.

Genes: VEIS_RS06505, VEIS_RS08745, VEIS_RS18480, VEIS_RS20305, VEIS_RS21575, VEIS_RS24065, pcaF, VEIS_RS08750, VEIS_RS21570, VEIS_RS24060, VEIS_RS02240, VEIS_RS18635, VEIS_RS19815, MetaCyc_GHY5_222_MONOMER, MetaCyc_GHY5_224_MONOMER, MetaCyc_GHY5_228_MONOMER, MetaCyc_GHY5_236_MONOMER, MetaCyc_GHY5_429_MONOMER, MetaCyc_GHY5_462_MONOMER, MetaCyc_GHY5_881_MONOMER, MetaCyc_GHY5_1143_MONOMER, MetaCyc_GHY5_1151_MONOMER, MetaCyc_GHY5_1267_MONOMER, MetaCyc_GHY5_1834_MONOMER, MetaCyc_GHY5_2228_MONOMER, MetaCyc_GHY5_2272_MONOMER, MetaCyc_GHY5_2611_MONOMER, MetaCyc_GHY5_2747_MONOMER, MetaCyc_GHY5_2791_MONOMER, MetaCyc_GHY5_3537_MONOMER, MetaCyc_GHY5_3547_MONOMER, MetaCyc_GHY5_3615_MONOMER, MetaCyc_GHY5_3636_MONOMER, MetaCyc_GHY5_3899_MONOMER, MetaCyc_GHY5_3908_MONOMER, MetaCyc_GHY5_3917_MONOMER, MetaCyc_GHY5_3990_MONOMER, MetaCyc_GHY5_4153_MONOMER, MetaCyc_GHY5_4233_MONOMER, MetaCyc_GHY5_4240_MONOMER, MetaCyc_GHY5_4315_MONOMER, MetaCyc_GHY5_496_MONOMER, MetaCyc_GHY5_735_MONOMER, MetaCyc_GHY5_1357_MONOMER, MetaCyc_GHY5_1673_MONOMER, MetaCyc_GHY5_1920_MONOMER, MetaCyc_GHY5_2774_MONOMER, MetaCyc_GHY5_3887_MONOMER, MetaCyc_GHY5_4142_MONOMER, MetaCyc_GHY5_4671_MONOMER, VEIS_RS16555, VEIS_RS08210, VEIS_RS12435, VEIS_RS13275, VEIS_RS16675, VEIS_RS18570, VEIS_RS18735, VEIS_RS19840, MetaCyc_GHY5_820_MONOMER, VEIS_RS01120, VEIS_RS02410, VEIS_RS05570, VEIS_RS05860, VEIS_RS07720, VEIS_RS10785, VEIS_RS12225, VEIS_RS18690, VEIS_RS26925, VEIS_RS19855, VEIS_RS20825, VEIS_RS23290, VEIS_RS08740